Citrate cycle (TCA cycle) in Phascolarctobacterium sp. CAG:207
Subsystem of 1262914.0 (lanl/friendlyNets), a genome-scale metabolic model of Phascolarctobacterium sp. CAG:207. It holds 3 reactions and 11 genes.
The model file names no subsystems; reactions are grouped by the subsystem or pathway that their identifiers have in BiGG, VMH, KEGG or MetaCyc, so a group may be only a fragment of its pathway.

1. Pyruvate:carbon-dioxide ligase (ADP-forming), EC 6.4.1.1
   ATP + Pyruvate + H2CO3 → Oxaloacetate + ADP + Phosphate + H+  (cytosol)
   Genes: CDB45505.1 or CDB46047.1

2. (S)-malate hydro-lyase (fumarate-forming), EC 4.2.1.2
   L-Malate ⇌ H2O + Fumarate  (cytosol)
   Genes: CDB44864.1 or CDB44863.1

3. 2-oxoglutarate:ferredoxin oxidoreductase (decarboxylating), EC 1.2.7.3
   CoA + 2-Oxoglutarate + 2 Oxidizedferredoxin → CO2 + H+ + Succinyl-CoA + 2 Reducedferredoxin  (cytosol)
   Genes: CDB46141.1 or CDB44974.1 or CDB44972.1 or CDB44975.1 or CDB46665.1 or CDB46140.1 or CDB44973.1 or CDB46140.1

Genes: CDB45505.1, CDB46047.1, CDB44864.1, CDB44863.1, CDB46141.1, CDB44974.1, CDB44972.1, CDB44975.1, CDB46665.1, CDB46140.1, CDB44973.1